Lactobacillus plantarum strain D13 (Tjmoutinho/Lactobacillus): Folate biosynthesis
Organism: Lactiplantibacillus plantarum
11 reactions and 9 genes.
The model file names no subsystems; reactions are grouped by the subsystem or pathway that their identifiers have in BiGG, VMH, KEGG or MetaCyc, so a group may be only a fragment of its pathway.

- Dihydroneopterin ⇌ Glycolaldehyde + 6-hydroxymethyl dihydropterin in the cytosol. 2-amino-4-hydroxy-6-(D-erythro-1,2,3-trihydroxypropyl)-7,8-dihydropteridine glycolaldehyde-lyase (EC 4.1.2.25), encoded by 1590_._594_._peg_._2464.
- ATP + 6-hydroxymethyl dihydropterin ⇌ AMP + H+ + 2-Amino-4-hydroxy-6-hydroxymethyl-7-8-dihydropteridinediphosphate in the cytosol. ATP:2-amino-4-hydroxy-6-hydroxymethyl-7,8-dihydropteridine 6'-pyrophosphotransferase (EC 2.7.6.3), encoded by 1590_._594_._peg_._2463.
- ABEE + 2-Amino-4-hydroxy-6-hydroxymethyl-7-8-dihydropteridinediphosphate → PPi + H+ + Dihydropteroate in the cytosol. 2-amino-4-hydroxy-6-hydroxymethyl-7,8-dihydropteridine-diphosphate:4-aminobenzoate 2-amino-4-hydroxydihydropteridine-6-methenyltransferase (EC 2.5.1.15), encoded by 1590_._594_._peg_._2459 or 1590_._594_._peg_._2545.
- ABEE + 6-hydroxymethyl dihydropterin ⇌ H2O + Dihydropteroate in the cytosol. 2-amino-4-hydroxy-6-hydroxymethyl-7,8-dihydropteridine:4-aminobenzoate 2-amino-4-hydroxydihydropteridine-6-methenyltransferase (EC 2.5.1.15), encoded by 1590_._594_._peg_._2459 or 1590_._594_._peg_._2545.
- ATP + L-Glutamate + Dihydropteroate → ADP + Phosphate + H+ + Dihydrofolate in the cytosol. 7,8-dihydropteroate:L-glutamate ligase (ADP-forming) (EC 6.3.2.12, 6.3.2.17), encoded by (1590_._594_._peg_._1269 or 1590_._594_._peg_._2461) and (1590_._594_._peg_._1269 or 1590_._594_._peg_._2461).
- L-Glutamine + Chorismate ⇌ L-Glutamate + ADC in the cytosol. chorismate:L-glutamine aminotransferase (EC 2.6.1.85), encoded by 1590_._594_._peg_._2440.
- ATP + L-Glutamate + Tetrahydrofolate → ADP + Phosphate + H+ + THF-L-glutamate in the cytosol. Tetrahydrofolate:L-glutamate gamma-ligase (ADP-forming) (EC 6.3.2.17), encoded by (1590_._594_._peg_._1269 or 1590_._594_._peg_._2461) and (1590_._594_._peg_._1269 or 1590_._594_._peg_._2461).
- H2O + GTP → Formamidopyrimidine nucleoside triphosphate in the cytosol. GTP 8,9-hydrolase (EC 3.5.4.16), encoded by 1590_._594_._peg_._2462 or 1590_._594_._peg_._2826.
- H2O + Formamidopyrimidine nucleoside triphosphate ⇌ Formate + H+ + 2,5-Diaminopyrimidine nucleoside triphosphate in the cytosol. formamidopyrimidine nucleoside triphosphate amidohydrolase (EC 3.5.4.16), encoded by 1590_._594_._peg_._2462 or 1590_._594_._peg_._2826.
- 2,5-Diaminopyrimidine nucleoside triphosphate ⇌ 2,5-Diamino-6-(5'-triphosphoryl-3',4'-trihydroxy-2'-oxopentyl)- amino-4-oxopyrimidine in the cytosol. 2,5-Diaminopyrimidine nucleoside triphosphate mutase (EC 3.5.4.16), encoded by 1590_._594_._peg_._2462 or 1590_._594_._peg_._2826.
- 2,5-Diamino-6-(5'-triphosphoryl-3',4'-trihydroxy-2'-oxopentyl)- amino-4-oxopyrimidine → H2O + 7,8-Dihydroneopterin 3'-triphosphate in the cytosol. 2-Amino-4-hydroxy-6-(erythro-1,2,3-trihydroxypropyl) dihydropteridine triphosphate hydrolase (EC 3.5.4.16), encoded by 1590_._594_._peg_._2462 or 1590_._594_._peg_._2826.